One subsystem of iGC535_Phenol (abzuniga22/gem3), a genome-scale metabolic model of Nitrosomonas europaea: 52 reactions and 10 genes.

reaction | equation | compartment | EC | gene rule | PMID
Acetyl-CoA carboxylase | Bicarbonate + Acetyl-CoA + ATP -> ADP + H+ + Malonyl CoA + Phosphate | cytosol | 6.4.1.2 | ALW85_RS03420 and ALW85_RS03415 and ALW85_RS05325 and ALW85_RS03630 | -
Malonyl-CoA-ACP transacylase | Acyl carrier protein + Malonyl CoA <-> CoA + Malonyl-[acyl-carrier protein] | cytosol | 2.3.1.-, 2.3.1.0, 2.3.1.39 | ALW85_RS08595 | -
3-oxoacyl-[acyl-carrier-protein] synthase (n-C10:0) | H+ + Malonyl-[acyl-carrier protein] + Octanoyl-ACP (n-C8:0ACP) -> 3-Oxodecanoyl-[acyl-carrier protein] + Acyl carrier protein + CO2 | cytosol | 2.3.1.86 | ALW85_RS08610 | -
3-oxoacyl-[acyl-carrier-protein] reductase (n-C10:0) | 3-Oxodecanoyl-[acyl-carrier protein] + H+ + NADPH <-> (R)-3-Hydroxydecanoyl-[acyl-carrier protein] + NADP+ | cytosol | 1.1.1.100, 2.3.1.-, 2.3.1.85 | ALW85_RS08600 | -
3-hydroxyacyl-[acyl-carrier-protein] dehydratase (n-C10:0) | (R)-3-Hydroxydecanoyl-[acyl-carrier protein] -> H2O + Trans-Dec-2-enoyl-[acyl-carrier protein] | cytosol | 2.3.1.-, 2.3.1.85, 2.3.1.86 | ALW85_RS08890 | -
Enoyl-[acyl-carrier-protein] reductase (NADH) (n-C10:0) | H+ + NADH + Trans-Dec-2-enoyl-[acyl-carrier protein] -> Decanoyl-ACP (n-C10:0ACP) + NAD+ | cytosol | 2.3.1.- | ALW85_RS11515 | -
3-oxoacyl-[acyl-carrier-protein] synthase (n-C12:0) | Decanoyl-ACP (n-C10:0ACP) + H+ + Malonyl-[acyl-carrier protein] -> 3-Oxododecanoyl-[acyl-carrier protein] + Acyl carrier protein + CO2 | cytosol | 2.3.1.86 | ALW85_RS08610 | -
3-oxoacyl-[acyl-carrier-protein] reductase (n-C12:0) | 3-Oxododecanoyl-[acyl-carrier protein] + H+ + NADPH <-> (R)-3-Hydroxydodecanoyl-[acyl-carrier protein] + NADP+ | cytosol | 1.1.1.100, 2.3.1.-, 2.3.1.85 | ALW85_RS08600 | -
3-hydroxyacyl-[acyl-carrier-protein] dehydratase (n-C12:0) | (R)-3-Hydroxydodecanoyl-[acyl-carrier protein] -> H2O + Trans-Dodec-2-enoyl-[acyl-carrier protein] | cytosol | 2.3.1.-, 2.3.1.85, 2.3.1.86 | ALW85_RS08890 | -
Enoyl-[acyl-carrier-protein] reductase (NADH) (n-C12:0) | H+ + NADH + Trans-Dodec-2-enoyl-[acyl-carrier protein] -> Dodecanoyl-ACP (n-C12:0ACP) + NAD+ | cytosol | 2.3.1.- | ALW85_RS11515 | -
3-oxoacyl-[acyl-carrier-protein] synthase (n-C14:0) | Dodecanoyl-ACP (n-C12:0ACP) + H+ + Malonyl-[acyl-carrier protein] -> 3-Oxotetradecanoyl-[acyl-carrier protein] + Acyl carrier protein + CO2 | cytosol | 2.3.1.86 | ALW85_RS08610 | -
3-oxoacyl-[acyl-carrier-protein] reductase (n-C14:0) | 3-Oxotetradecanoyl-[acyl-carrier protein] + H+ + NADPH <-> (R)-3-Hydroxytetradecanoyl-[acyl-carrier protein] + NADP+ | cytosol | 1.1.1.100, 2.3.1.-, 2.3.1.85 | ALW85_RS08600 | -
3-hydroxyacyl-[acyl-carrier-protein] dehydratase (n-C14:0) | (R)-3-Hydroxytetradecanoyl-[acyl-carrier protein] -> H2O + Trans-Tetradec-2-enoyl-[acyl-carrier protein] | cytosol | 2.3.1.-, 2.3.1.85, 2.3.1.86 | ALW85_RS08890 | -
Enoyl-[acyl-carrier-protein] reductase (NADH) (n-C14:0) | H+ + NADH + Trans-Tetradec-2-enoyl-[acyl-carrier protein] -> Myristoyl-ACP (n-C14:0ACP) + NAD+ | cytosol | 2.3.1.- | ALW85_RS11515 | -
3-oxoacyl-[acyl-carrier-protein] synthase (n-C16:0) | H+ + Malonyl-[acyl-carrier protein] + Myristoyl-ACP (n-C14:0ACP) -> 3-Oxohexadecanoyl-[acyl-carrier protein] + Acyl carrier protein + CO2 | cytosol | 2.3.1.86 | ALW85_RS08610 | -
3-oxoacyl-[acyl-carrier-protein] reductase (n-C16:0) | 3-Oxohexadecanoyl-[acyl-carrier protein] + H+ + NADPH <-> R-3-hydroxypalmitoyl-[acyl-carrier protein] + NADP+ | cytosol | 1.1.1.100, 2.3.1.-, 2.3.1.85 | ALW85_RS08600 | -
3-hydroxyacyl-[acyl-carrier-protein] dehydratase (n-C16:0) | R-3-hydroxypalmitoyl-[acyl-carrier protein] -> H2O + Trans-Hexadec-2-enoyl-[acyl-carrier protein] | cytosol | 2.3.1.-, 2.3.1.85, 2.3.1.86 | ALW85_RS08890 | -
Enoyl-[acyl-carrier-protein] reductase (NADH) (n-C16:0) | H+ + NADH + Trans-Hexadec-2-enoyl-[acyl-carrier protein] -> NAD+ + Palmitoyl-ACP (n-C16:0ACP) | cytosol | 1.3.1.9 | ALW85_RS11515 | -
3-oxoacyl-[acyl-carrier-protein] synthase (n-C18:0) | H+ + Malonyl-[acyl-carrier protein] + Palmitoyl-ACP (n-C16:0ACP) -> 3-Oxooctadecanoyl-[acyl-carrier protein] + Acyl carrier protein + CO2 | cytosol | 2.3.1.41 | ALW85_RS08610 | -
3-oxoacyl-[acyl-carrier-protein] reductase (n-C18:0) | 3-Oxooctadecanoyl-[acyl-carrier protein] + H+ + NADPH <-> (R)-3-Hydroxyoctadecanoyl-[acyl-carrier protein] + NADP+ | cytosol | 1.1.1.100 | ALW85_RS08600 | -
3-hydroxyacyl-[acyl-carrier-protein] dehydratase (n-C18:0) | (R)-3-Hydroxyoctadecanoyl-[acyl-carrier protein] -> H2O + Trans-octadec-2-enoyl-[acyl-carrier protein] | cytosol | 2.3.1.-, 4.2.1.-, 4.2.1.61 | ALW85_RS08890 | -
Acetyl-CoA ACP transacylase | Acyl carrier protein + Acetyl-CoA <-> Acetyl-ACP + CoA | cytosol | 2.3.1.-, 2.3.1.179, 2.3.1.180 | (ALW85_RS08590) or (ALW85_RS08610) | -
Beta-ketoacyl-ACP synthase | Acetyl-ACP + H+ + Malonyl-[acyl-carrier protein] -> Acyl carrier protein + Acetoacetyl-ACP + CO2 | cytosol | 2.3.1.-, 2.3.1.179, 2.3.1.180 | (ALW85_RS08610) or (ALW85_RS08590) | -
3-oxoacyl-[acyl-carrier-protein] reductase (n-C4:0) | Acetoacetyl-ACP + H+ + NADPH <-> (3R)-3-Hydroxyacyl-[acyl-carrier protein] + NADP+ | cytosol | 1.1.1.100 | ALW85_RS08600 | -
3-hydroxyacyl-[acyl-carrier-protein] dehydratase (n-C4:0) | (3R)-3-Hydroxyacyl-[acyl-carrier protein] -> But-2-enoyl-[acyl-carrier protein] + H2O | cytosol | 4.2.1.58 | ALW85_RS08890 | -
Enoyl-[acyl-carrier-protein] reductase (NADH) (n-C4:0) | But-2-enoyl-[acyl-carrier protein] + H+ + NADH -> Butyryl-ACP (n-C4:0ACP) + NAD+ | cytosol | 2.3.1.- | ALW85_RS11515 | -
3-oxoacyl-[acyl-carrier-protein] synthase (n-C6:0) | Butyryl-ACP (n-C4:0ACP) + H+ + Malonyl-[acyl-carrier protein] -> 3-Oxohexanoyl-[acyl-carrier protein] + Acyl carrier protein + CO2 | cytosol | 2.3.1.86 | ALW85_RS08610 | -
3-oxoacyl-[acyl-carrier-protein] reductase (n-C6:0) | 3-Oxohexanoyl-[acyl-carrier protein] + H+ + NADPH <-> (R)-3-Hydroxyhexanoyl-[acyl-carrier protein] + NADP+ | cytosol | 1.1.1.100, 2.3.1.-, 2.3.1.85 | ALW85_RS08600 | -
3-hydroxyacyl-[acyl-carrier-protein] dehydratase (n-C6:0) | (R)-3-Hydroxyhexanoyl-[acyl-carrier protein] -> H2O + Trans-Hex-2-enoyl-[acyl-carrier protein] | cytosol | 2.3.1.-, 2.3.1.85, 2.3.1.86 | ALW85_RS08890 | -
Enoyl-[acyl-carrier-protein] reductase (NADH) (n-C6:0) | H+ + NADH + Trans-Hex-2-enoyl-[acyl-carrier protein] -> Hexanoyl-ACP (n-C6:0ACP) + NAD+ | cytosol | 2.3.1.- | ALW85_RS11515 | -
3-oxoacyl-[acyl-carrier-protein] synthase (n-C8:0) | H+ + Hexanoyl-ACP (n-C6:0ACP) + Malonyl-[acyl-carrier protein] -> 3-Oxooctanoyl-[acyl-carrier protein] + Acyl carrier protein + CO2 | cytosol | 2.3.1.86 | ALW85_RS08610 | -
3-oxoacyl-[acyl-carrier-protein] reductase (n-C8:0) | 3-Oxooctanoyl-[acyl-carrier protein] + H+ + NADPH <-> (R)-3-Hydroxyoctanoyl-[acyl-carrier protein] + NADP+ | cytosol | 1.1.1.100, 2.3.1.-, 2.3.1.85 | ALW85_RS08600 | -
3-hydroxyacyl-[acyl-carrier-protein] dehydratase (n-C8:0) | (R)-3-Hydroxyoctanoyl-[acyl-carrier protein] -> H2O + Trans-Oct-2-enoyl-[acyl-carrier protein] | cytosol | 2.3.1.-, 2.3.1.85, 2.3.1.86 | ALW85_RS08890 | -
Enoyl-[acyl-carrier-protein] reductase (NADH) (n-C8:0) | H+ + NADH + Trans-Oct-2-enoyl-[acyl-carrier protein] -> NAD+ + Octanoyl-ACP (n-C8:0ACP) | cytosol | 2.3.1.- | ALW85_RS11515 | -
Trans-2-decenoyl-ACP isomerase | Trans-Dec-2-enoyl-[acyl-carrier protein] <-> Cis-dec-3-enoyl-[acyl-carrier protein] (n-C10:1) | cytosol | - | ALW85_RS08890 | -
3-oxoacyl-[acyl-carrier-protein] synthase (n-C12:1) | Cis-dec-3-enoyl-[acyl-carrier protein] (n-C10:1) + H+ + Malonyl-[acyl-carrier protein] -> 3-oxo-cis-dodec-5-enoyl-[acyl-carrier protein] + Acyl carrier protein + CO2 | cytosol | 2.3.1.41 | ALW85_RS08610 | -
3-oxoacyl-[acyl-carrier-protein] reductase (n-C12:1) | 3-oxo-cis-dodec-5-enoyl-[acyl-carrier protein] + H+ + NADPH -> (R)-3-hydroxy-cis-dodec-5-enoyl-[acyl-carrier protein] + NADP+ | cytosol | 1.1.1.100 | ALW85_RS08600 | -
3-hydroxyacyl-[acyl-carrier-protein] dehydratase (n-C12:1) | (R)-3-hydroxy-cis-dodec-5-enoyl-[acyl-carrier protein] -> H2O + Trans-3-cis-5-dodecenoyl-[acyl-carrier protein] | cytosol | 4.2.1.61 | ALW85_RS08890 | -
Enoyl-[acyl-carrier-protein] reductase (NADH) (n-C12:1) | H+ + NADH + Trans-3-cis-5-dodecenoyl-[acyl-carrier protein] -> Cis-dodec-5-enoyl-[acyl-carrier protein] (n-C12:1) + NAD+ | cytosol | 1.3.1.9 | ALW85_RS11515 | -
3-oxoacyl-[acyl-carrier-protein] synthase (n-C14:1) | Cis-dodec-5-enoyl-[acyl-carrier protein] (n-C12:1) + H+ + Malonyl-[acyl-carrier protein] -> 3-oxo-cis-myristol-7-eoyl-[acyl-carrier protein] + Acyl carrier protein + CO2 | cytosol | 2.3.1.41 | ALW85_RS08610 | -
3-oxoacyl-[acyl-carrier-protein] reductase (n-C14:1) | 3-oxo-cis-myristol-7-eoyl-[acyl-carrier protein] + H+ + NADPH -> (R)-3-hydroxy-cis-myristol-7-eoyl-[acyl-carrier protein] + NADP+ | cytosol | 1.1.1.100 | ALW85_RS08600 | -
3-hydroxyacyl-[acyl-carrier-protein] dehydratase (n-C14:1) | (R)-3-hydroxy-cis-myristol-7-eoyl-[acyl-carrier protein] -> H2O + Trans-3-cis-7-myristoleoyl-[acyl-carrier protein] | cytosol | 4.2.1.61 | ALW85_RS08890 | -
Enoyl-[acyl-carrier-protein] reductase (NADH) (n-C14:1) | H+ + NADH + Trans-3-cis-7-myristoleoyl-[acyl-carrier protein] -> NAD+ + Cis-tetradec-7-enoyl-[acyl-carrier protein] (n-C14:1) | cytosol | 1.3.1.9 | ALW85_RS11515 | -
3-oxoacyl-[acyl-carrier-protein] synthase (n-C16:1) | H+ + Malonyl-[acyl-carrier protein] + Cis-tetradec-7-enoyl-[acyl-carrier protein] (n-C14:1) -> 3-oxo-cis-palm-9-eoyl-[acyl-carrier protein] + Acyl carrier protein + CO2 | cytosol | 2.3.1.41 | ALW85_RS08610 | -
3-oxoacyl-[acyl-carrier-protein] reductase (n-C16:1) | 3-oxo-cis-palm-9-eoyl-[acyl-carrier protein] + H+ + NADPH -> (R)-3-hydroxy-cis-palm-9-eoyl-[acyl-carrier protein] + NADP+ | cytosol | 1.1.1.100 | ALW85_RS08600 | -
3-hydroxyacyl-[acyl-carrier-protein] dehydratase (n-C16:1) | (R)-3-hydroxy-cis-palm-9-eoyl-[acyl-carrier protein] -> H2O + Trans-3-cis-9-palmitoleoyl-[acyl-carrier protein] | cytosol | 4.2.1.61 | ALW85_RS08890 | -
Enoyl-[acyl-carrier-protein] reductase (NADH) (n-C16:1) | H+ + NADH + Trans-3-cis-9-palmitoleoyl-[acyl-carrier protein] -> Cis-hexadec-9-enoyl-[acyl-carrier protein] (n-C16:1) + NAD+ | cytosol | 1.3.1.9 | ALW85_RS11515 | -
3-oxoacyl-[acyl-carrier-protein] synthase (n-C18:1) | H+ + Cis-hexadec-9-enoyl-[acyl-carrier protein] (n-C16:1) + Malonyl-[acyl-carrier protein] -> 3-oxo-cis-vacc-11-enoyl-[acyl-carrier protein] + Acyl carrier protein + CO2 | cytosol | 2.3.1.179 | ALW85_RS08610 | -
3-oxoacyl-[acyl-carrier-protein] reductase (n-C18:1) | 3-oxo-cis-vacc-11-enoyl-[acyl-carrier protein] + H+ + NADPH -> (R)-3-hydroxy-cis-vacc-11-enoyl-[acyl-carrier protein] + NADP+ | cytosol | 1.1.1.100 | ALW85_RS08600 | -
3-hydroxyacyl-[acyl-carrier-protein] dehydratase (n-C18:1) | (R)-3-hydroxy-cis-vacc-11-enoyl-[acyl-carrier protein] -> H2O + Trans-3-cis-11-vacceoyl-[acyl-carrier protein] | cytosol | 4.2.1.61 | ALW85_RS08890 | -
Enoyl-[acyl-carrier-protein] reductase (NADH) (n-C18:1) | H+ + NADH + Trans-3-cis-11-vacceoyl-[acyl-carrier protein] -> NAD+ + Cis-octadec-11-enoyl-[acyl-carrier protein] (n-C18:1) | cytosol | 1.3.1.9 | ALW85_RS11515 | -
Beta-ketoacyl-ACP synthase (2) | Acetyl-CoA + H+ + Malonyl-[acyl-carrier protein] -> Acetoacetyl-ACP + CO2 + CoA | cytosol | 2.3.1.180 | (ALW85_RS08610) or (ALW85_RS08590) | -

Subsystem: Fatty Acid  Biosynthesis